Cardiolipin Biosynthesis CL(14:0/18:0/i-22:0/23:0) (SMP0200852)

Organism: Homo sapiens
Category: Metabolic

Description
Cardiolipin (CL) is an important component of the inner mitochondrial membrane where it constitutes about 20% of the total lipid composition. It is essential for the optimal function of numerous enzymes that are involved in mitochondrial energy metabolism (Wikipedia). Cardiolipin biosynthesis occurs mainly in the mitochondria, but there also exists an alternative synthesis route for CDP-diacylglycerol that takes place in the endoplasmic reticulum. This second route may supplement this pathway. All membrane-localized enzymes are coloured dark green in the image. First, dihydroxyacetone phosphate (or glycerone phosphate) from glycolysis is used by the cytosolic enzyme glycerol-3-phosphate dehydrogenase [NAD(+)] to synthesize sn-glycerol 3-phosphate. Second, the mitochondrial outer membrane enzyme glycerol-3-phosphate acyltransferase esterifies an acyl-group to the sn-1 position of sn-glycerol 3-phosphate to form 1-acyl-sn-glycerol 3-phosphate (lysophosphatidic acid or LPA). Third, the enzyme 1-acyl-sn-glycerol-3-phosphate acyltransferase converts LPA into phosphatidic acid (PA or 1,2-diacyl-sn-glycerol 3-phosphate) by esterifying an acyl-group to the sn-2 position of the glycerol backbone. PA is then transferred to the inner mitochondrial membrane to continue cardiolipin synthesis. Fourth, magnesium-dependent phosphatidate cytidylyltransferase catalyzes the conversion of PA into CDP-diacylglycerol. Fifth, CDP-diacylglycerol--glycerol-3-phosphate 3-phosphatidyltransferase synthesizes phosphatidylglycerophosphate (PGP). Sixth, phosphatidylglycerophosphatase and protein-tyrosine phosphatase dephosphorylates PGP to form phosphatidylglycerol (PG). Last, cardiolipin synthase catalyzes the synthesis of cardiolipin by transferring a phosphatidyl group from a second CDP-diacylglycerol to PG. It requires a divalent metal cation cofactor.

References
PMID 16678169, PMID 21173190, PMID 22409430, PMID 18238778, PMID 16460752, PMID 24549054, PMID 7772607, PMID 14702039, PMID 17974005